Reactions with no subsystem in Pseudomonas putida (strain GB-1) (part 7 of 7)
Subsystem of Path2Models BMID000000140423, a genome-scale metabolic model of Pseudomonas putida (strain GB-1). It holds 903 reactions and 764 genes.

765. MNXR22154_i, EC 1.11.1.11
   H(+) + 2 ascorbate + hydrogen peroxide ⇌ ascorbate + 2 H2O + L-dehydroascorbate  (intracellular)

766. MNXR22392_i
   H(+) + H2O + L-dehydroascorbate ⇌ dehydroascorbate (bicyclic form)  (intracellular)

767. MNXR22391_i
   H(+) + 2,3-diketogulonate ⇌ dehydroascorbate (bicyclic form)  (intracellular)

768. MNXR22393_i
   3 H(+) + L-threonate + oxalate(2-) ⇌ hydrogen peroxide + dehydroascorbate (bicyclic form)  (intracellular)

769. MNXR22397_i
   3 H(+) + cyclic-2,3-O-oxalyl-L-threonate ⇌ dehydroascorbate (bicyclic form)  (intracellular)

770. MNXR22800_i
   2 a biotinylated [BCCP monomer] ⇌ a biotinylated [BCCP dimer]  (intracellular)

771. MNXR10776_i, EC 3.1.1.13, 3.1.1.2, 3.1.1.3
   H(+) + butyrate + 1,2-dibutyrin ⇌ tributyrin + H2O  (intracellular)
   Genes: MetaCyc_GIXB_3981_MONOMER

772. MNXR21031_i
   (5-hydroxyindol-3-yl)acetaldehyde + L-cysteine zwitterion ⇌ 5-hydroxyindole thiazolidine carboxylate + H2O  (intracellular)

773. MNXR23192_i
   H(+) + HSO(3)(-) ⇌ HSO(3)(-)  (intracellular)

774. MNXR61826_i
   2 H(+) + (3E)-2-oxohex-3-enedioate + HSO(3)(-) ⇌ H(+) + a sulfo-aldehyde intermediate + H2O  (intracellular)

775. citrate hydroxymutase, EC 4.2.1.3
   isocitrate(3-) ⇌ citrate  (intracellular)
   Genes: PputGB1_1654 or PputGB1_1937 or PputGB1_1940

776. 3-isopropylmalate dehydratase, EC 4.2.1.33
   (2S)-2-isopropylmalate(2-) ⇌ (2R,3S)-3-isopropylmalate(2-)  (intracellular)
   Genes: PputGB1_1516 or PputGB1_1517 or MetaCyc_GIXB_1563_MONOMER or MetaCyc_GIXB_1564_MONOMER

777. MNXR24138_i, EC 4.2.99.18
   a DNA containing a apyrimidinic site ⇌ a damaged DNA pyrimidine  (intracellular)
   Genes: MetaCyc_GIXB_4397_MONOMER

778. MNXR20028_i, EC 4.2.99.18
   a 3'-terminal unsaturated sugar + a 5'-phosphopolynucleotide ⇌ a DNA containing abasic site  (intracellular)
   Genes: MetaCyc_GIXB_4397_MONOMER

779. MNXR23441_i
   6 H(+) + 5-hydroxy-6-methylpyridine-3,4-dicarboxylate ⇌ 5-formyl-3-hydroxy-2-methylpyidine-4-carboxylate + H2O  (intracellular)

780. MNXR23442_i
   H(+) + 4-pyridoxate ⇌ 5-formyl-3-hydroxy-2-methylpyidine-4-carboxylate  (intracellular)

781. MNXR22139_i, EC 3.2.1.81
   H2O + an agarose ⇌ neoagarotetraose + neoagarohexaose  (intracellular)
   Genes: MetaCyc_GIXB_4366_MONOMER

782. MNXR22138_i, EC 3.2.1.81
   H2O + an agarose ⇌ neoagarobiose + neoagarotetraose  (intracellular)
   Genes: MetaCyc_GIXB_4366_MONOMER

783. MNXR22141_i, EC 3.2.1.159
   beta-D-galactose + 3,6-anhydro-α-L-galactopyranose ⇌ neoagarobiose + H2O  (intracellular)

784. MNXR22142_i, EC 3.2.1.159
   H2O + neoagarotetraose ⇌ agarotriose + 3,6-anhydro-α-L-galactopyranose  (intracellular)

785. MNXR8724_i, EC 3.2.1.159
   H2O + neoagarohexaose ⇌ agaropentaose + 3,6-anhydro-α-L-galactopyranose  (intracellular)

786. MNXR36885_i, EC 3.2.1.159
   H2O + a neoagaro-oligosaccharide ⇌ agarobiose + 3,6-anhydro-α-L-galactopyranose + D-galactopyranose  (intracellular)

787. MNXR19797_i, EC 3.2.1.81
   H2O + an agarose ⇌ a neoagaro-oligosaccharide  (intracellular)
   Genes: MetaCyc_GIXB_4366_MONOMER

788. MNXR22137_i, EC 3.2.1.178
   α-L-galactopyranose-6-sulfate-(1,3)-β-D-galactose + a neoagaro-oligosaccharide ⇌ a porphyran + H2O  (intracellular)

789. MNXR20312_i
   a protein with oxidized disulfide bonds ⇌ a protein with reduced sulfide groups  (intracellular)
   Genes: MetaCyc_GIXB_142_MONOMER or MetaCyc_GIXB_1385_MONOMER or MetaCyc_GIXB_2873_MONOMER or MetaCyc_GIXB_2957_MONOMER

790. Choline sulfate sulfohydrolase, EC 3.1.6.6
   H(+) + sulfate + choline ⇌ choline sulfate + H2O  (intracellular)
   Genes: MetaCyc_GIXB_93_MONOMER

791. MNXR19655_i, EC 3.1.22.4
   DNA combined with exogenous DNA to form a recombinational junction ⇌ resolution of recombinational junction formation of two intact strands  (intracellular)
   Genes: MetaCyc_GIXB_4274_MONOMER

792. RXN-14026
   CMP + H2O ⇌ cytidine + phosphate  (intracellular)

793. MNXR20632_i, EC 2.7.11.5
   a phosphorylated isocitrate dehydrogenase + ADP ⇌ an isocitrate dehydrogenase + ATP  (intracellular)
   Genes: MetaCyc_GIXB_4147_MONOMER

794. 3-Hydroxy-2-methylpropanoyl-CoA hydrolase, EC 3.1.2.4
   H(+) + CoA + 3-hydroxy-2-isobutyrate ⇌ 3-hydroxy-2-methylpropanoyl-CoA(4-) + H2O  (intracellular)
   Genes: MetaCyc_GIXB_2497_MONOMER

795. MNXR62029_i, EC 4.2.1.17
   H2O + methylacrylyl-CoA ⇌ 3-hydroxy-2-methylpropanoyl-CoA(4-)  (intracellular)
   Genes: MetaCyc_GIXB_1458_MONOMER or MetaCyc_GIXB_1894_MONOMER or MetaCyc_GIXB_2234_MONOMER or MetaCyc_GIXB_2240_MONOMER or MetaCyc_GIXB_2497_MONOMER or MetaCyc_GIXB_2673_MONOMER or MetaCyc_GIXB_2686_MONOMER or MetaCyc_GIXB_3691_MONOMER or MetaCyc_GIXB_4475_MONOMER

796. MNXR61712_i, EC 3.2.1.52
   an N-acetyl-β-D-hexosaminide + H2O ⇌ an N-acetyl-β-D-hexosamine + A  (intracellular)
   Genes: MetaCyc_GIXB_1737_MONOMER

797. MNXR62415_i, EC 3.2.1.52
   H2O + an N-acetyl-D-galactosalaminyl-[glycoprotein] ⇌ Polysaccharide + N-acetyl-beta-D-galactosamine  (intracellular)
   Genes: MetaCyc_GIXB_1737_MONOMER

798. MNXR63890_i, EC 3.2.1.52
   N-acetyl-beta-D-glucosamine + 1,6-anhydro-N-acetyl-beta-muramate ⇌ N-acetyl-β-D-glucosamine(anhydrous)-N-acetylmuramate + H2O  (intracellular)
   Genes: MetaCyc_GIXB_1737_MONOMER

799. MNXR24228_i, EC 3.5.1.28
   GlcNAc-1,6-anhMurNAc-L-Ala-γ-D-Glu-DAP-D-Ala + H2O ⇌ N-acetyl-β-D-glucosamine(anhydrous)-N-acetylmuramate + L-alanyl-gamma-D-glutamyl-meso-diaminopimelate-D-alanine  (intracellular)
   Genes: MetaCyc_GIXB_145_MONOMER or MetaCyc_GIXB_853_MONOMER or MetaCyc_GIXB_5034_MONOMER

800. MNXR62645_i, EC 3.2.1.52
   H2O + beta-D-GlcpNAc-(1->4)-beta-D-GlcpNAc-(1->4)-beta-D-GlcpNAc ⇌ N-acetyl-D-glucosamine + N,N'-diacetylchitobiose  (intracellular)
   Genes: MetaCyc_GIXB_1737_MONOMER

801. MNXR61699_i, EC 3.2.1.17
   H2O + peptidoglycan ⇌ N-acetyl-D-glucosamine + a peptidoglycan with cleaved N-acetyl-glucosamine  (intracellular)
   Genes: MetaCyc_GIXB_691_MONOMER or MetaCyc_GIXB_1522_MONOMER or MetaCyc_GIXB_3444_MONOMER

802. MNXR62778_i
   H(+) + H2O + N-methylmyosmine ⇌ H(+) + pseudooxynicotine  (intracellular)

803. MNXR24096_i, EC 1.14.13.105
   H(+) + 3-isopropenyl-6-oxoheptanoate ⇌ 7-hydroxy-4-isopropenyl-7-methyloxepan-2-one  (intracellular)

804. MNXR20792_i
   (S)-4,5-dihydroxypentane-2,3-dione ⇌ (2S,4S)-2-methyl-2,4-dihydroxydihydrofuran-3-one  (intracellular)

805. MNXR20794_i
   H2O + (2S,4S)-2-methyl-2,4-dihydroxydihydrofuran-3-one ⇌ (2S,4S)-2-methyl-2,3,3,4-tetrahydroxytetrahydrofuran  (intracellular)

806. MNXR24195_i, EC 1.-.-.-
   2 H(+) + N-ethylmaleimide ⇌ N-ethylsuccinimide  (intracellular)
   Genes: MetaCyc_GIXB_2736_MONOMER

807. MNXR24087_i, EC 3.1.3.-
   H2O + a protein L-serine phosphate ⇌ a [protein]-L-serine + phosphate  (intracellular)
   Genes: MetaCyc_GIXB_1653_MONOMER

808. MNXR48354_i, EC 5.4.99.12
   a tRNA pseudouridine38-40 ⇌ a tRNA uridine38-40  (intracellular)
   Genes: MetaCyc_GIXB_1204_MONOMER or MetaCyc_GIXB_4791_MONOMER or MetaCyc_GIXB_1575_MONOMER

809. MNXR62124_i
   (S)-4,5-dihydroxypentane-2,3-dione ⇌ (2R,4S)-2-methyl-2,4-dihydroxydihydrofuran-3-one  (intracellular)

810. MNXR62125_i
   H2O + (2R,4S)-2-methyl-2,4-dihydroxydihydrofuran-3-one ⇌ (2R,4S)-2-methyltetrahydrofuran-2,3,3,4-tetrol  (intracellular)

811. MNXR21736_i, EC 1.11.1.19
   4 H(+) + phthalate(2-) + 2,2'-disulfonyl azobenzene + 3-[(4-amino-6-chloro-1,3,5-triazin-2-yl)amino]benzenesulfonate ⇌ Reactive Blue 5 + hydrogen peroxide  (intracellular)
   Genes: MetaCyc_GIXB_2705_MONOMER

812. MNXR63002_i
   2-Hydroxy-2,4-pentadienoate ⇌ (3Z)-2-oxopent-3-enoate  (intracellular)

813. R07408, EC 1.4.3.10, 1.5.99.6, 2.6.1.82
   1-pyrroline + H2O ⇌ 4-ammoniobutanal  (intracellular)

814. MNXR8754_i, EC 5.1.3.3, 5.1.3.-
   beta-D-galactose ⇌ alpha-D-galactose  (intracellular)
   Genes: MetaCyc_GIXB_1049_MONOMER or MetaCyc_GIXB_4320_MONOMER or MetaCyc_GIXB_5466_MONOMER

815. MNXR20373_i, EC 2.7.1.6
   H(+) + alpha-D-galactose 1-phosphate(2-) + ADP ⇌ ATP + alpha-D-galactose  (intracellular)

816. MNXR63871_i
   ADP + single-stranded DNA + phosphate ⇌ a supercoiled duplex DNA + ATP  (intracellular)
   Genes: MetaCyc_GIXB_3174_MONOMER or MetaCyc_GIXB_3359_MONOMER or MetaCyc_GIXB_4092_MONOMER or MetaCyc_GIXB_4224_MONOMER or MetaCyc_GIXB_4367_MONOMER or MetaCyc_GIXB_5013_MONOMER or MetaCyc_GIXB_5443_MONOMER

817. MNXR22398_i
   2,3-diketogulonate ⇌ 2-carboxy-L-xylonolactone  (intracellular)

818. MNXR22399_i
   H2O + 2-carboxy-L-xylonolactone ⇌ H(+) + 2-carboxy-L-threo-pentonate  (intracellular)

819. MNXR22400_i
   cyclic- 3,4-O-oxalyl-L-threonate ⇌ cyclic-2,3-O-oxalyl-L-threonate  (intracellular)

820. MNXR21182_i
   4 H2O + 2 a peptidoglycan dimer (mycobacteria) ⇌ H(+) + a peptidoglycan with D,D cross-links (mycobacteria) + 4 D-alanine zwitterion + ω, mono-trans,octa-cis-decaprenyl diphosphate  (intracellular)
   Genes: MetaCyc_GIXB_4762_MONOMER

821. MNXR21372_i, EC 2.4.1.-
   H(+) + ω, mono-trans,octa-cis-decaprenyl diphosphate + a peptidoglycan dimer (mycobacteria) ⇌ 2 N-acetylglucosamine--N-acetylmuramyl-(pentapeptide) pyrophosphoryl-decaprenol  (intracellular)
   Genes: MetaCyc_GIXB_4762_MONOMER

822. MNXR21181_i
   4 H2O + 2 a peptidoglycan dimer (mycobacteria) ⇌ H(+) + a peptidoglycan with L,D cross-links (mycobacteria) + 4 D-alanine zwitterion + ω, mono-trans,octa-cis-decaprenyl diphosphate  (intracellular)

823. UDP-N-acetylmuramoyl-L-alanyl-D-glutamyl-6-carboxy-L-lysyl-D-alanyl-D-alanine carboxypeptidase, EC 3.4.17.8
   D-alanine zwitterion + UDP-N-acetylmuramoyl-L-alanyl-D-glutamyl-meso-2,6-diaminoheptanedioate-D-alanine(4-) ⇌ UDP-N-acetylmuramoyl-L-alanyl-D-glutamyl-6-carboxy-L-lysyl-D-alanyl-D-alanine + H2O  (intracellular)
   Genes: MetaCyc_GIXB_1661_MONOMER

824. MNXR35070_i, EC 3.4.17.14
   D-alanine zwitterion + UDP-N-acetylmuramoyl-L-alanyl-γ-D-glutamyl-L-lysyl-D-alanine ⇌ UDP-N-acetylmuramoyl-L-alanyl-gamma-D-glutamyl-L-lysyl-D-alanyl-D-alanine(3-) + H2O  (intracellular)
   Genes: MetaCyc_GIXB_1661_MONOMER

825. MNXR62278_i, EC 3.4.16.4
   H(+) + a peptidoglycan with D,D cross-link (S. aureus) + 4 D-alanine zwitterion + Undecaprenyl diphosphate ⇌ 2 a peptidoglycan dimer (S. aureus) + 3 H2O  (intracellular)
   Genes: MetaCyc_GIXB_1661_MONOMER or MetaCyc_GIXB_4939_MONOMER

826. MNXR62347_i, EC 2.4.1.129
   H(+) + a peptidoglycan dimer (S. aureus) + Undecaprenyl diphosphate ⇌ 2 undecaprenyldiphospho-N-acetyl-(N-acetylglucosaminyl)muramoyl-L-alanyl-D-isoglutaminyl-(glycyl)5-L-lysyl-D-alanyl-D-alanine  (intracellular)
   Genes: MetaCyc_GIXB_2225_MONOMER or MetaCyc_GIXB_4595_MONOMER or MetaCyc_GIXB_4762_MONOMER or MetaCyc_GIXB_4943_MONOMER or MetaCyc_GIXB_5219_MONOMER

827. MNXR19851_i, EC 3.4.16.4
   D-alanine zwitterion + a N-acetylglucosamine--N-acetylmuramyl-(tetrapeptide) pyrophosphoryl-undecaprenol ⇌ a lipid II + H2O  (intracellular)
   Genes: MetaCyc_GIXB_1661_MONOMER or MetaCyc_GIXB_4939_MONOMER

828. MNXR62358_i, EC 3.4.16.4
   H(+) + a peptidoglycan with D,D cross-link (E. faecium) + 4 D-alanine zwitterion + Undecaprenyl diphosphate ⇌ 2 a peptidoglycan dimer (E. faeciums) + 3 H2O  (intracellular)
   Genes: MetaCyc_GIXB_1661_MONOMER or MetaCyc_GIXB_4939_MONOMER

829. MNXR62357_i, EC 2.4.1.129
   H(+) + a peptidoglycan dimer (E. faeciums) + Undecaprenyl diphosphate ⇌ 2 N-acetylmuramoyl-L-alanyl-D-isoglutaminyl-N-(β-D-asparaginyl)-L-lysyl-D-alanyl-D-alanine-diphosphoundecaprenyl-N-acetylglucosamine  (intracellular)
   Genes: MetaCyc_GIXB_2225_MONOMER or MetaCyc_GIXB_4595_MONOMER or MetaCyc_GIXB_4762_MONOMER or MetaCyc_GIXB_4943_MONOMER or MetaCyc_GIXB_5219_MONOMER

830. MNXR62348_i, EC 3.4.16.4
   a peptidoglycan dimer (meso-diaminopimelate containing) + 2 H2O ⇌ a peptidoglycan with D,D cross-links (meso-diaminopimelate containing) + 2 D-alanine zwitterion + Undecaprenyl diphosphate  (intracellular)
   Genes: MetaCyc_GIXB_1661_MONOMER or MetaCyc_GIXB_4939_MONOMER

831. MNXR61525_i, EC 2.4.1.129
   undecaprenyldiphosphonato-N-acetyl-(N-acetylglucosaminyl)muramoyl-L-alanyl-gamma-D-glutamyl-L-lysyl-D-alanyl-D-alanine + peptidoglycan ⇌ peptidoglycan + Undecaprenyl diphosphate  (intracellular)
   Genes: MetaCyc_GIXB_2225_MONOMER or MetaCyc_GIXB_4595_MONOMER or MetaCyc_GIXB_4762_MONOMER or MetaCyc_GIXB_4943_MONOMER or MetaCyc_GIXB_5219_MONOMER

832. MNXR62355_i, EC 2.4.1.129
   H(+) + a peptidoglycan dimer (tetrapeptide) + Undecaprenyl diphosphate ⇌ 2 N-acetylmuramoyl-L-alanyl-D-isoglutaminyl-N-(β-D-asparaginyl)-L-lysyl-D-alanine-diphosphoundecaprenyl-N-acetylglucosamine  (intracellular)
   Genes: MetaCyc_GIXB_2225_MONOMER or MetaCyc_GIXB_4595_MONOMER or MetaCyc_GIXB_4762_MONOMER or MetaCyc_GIXB_4943_MONOMER or MetaCyc_GIXB_5219_MONOMER

833. MNXR63920_i, EC 2.4.1.129
   H(+) + a peptidoglycan dimer (meso-diaminopimelate containing) + Undecaprenyl diphosphate ⇌ 2 N-acetylmuramoyl-L-alanyl-D-glutamyl-meso-2,6-diaminopimelyl-D-alanyl-D-alanine-diphosphoundecaprenyl-N-acetylglucosamine  (intracellular)
   Genes: MetaCyc_GIXB_5242_MONOMER or MetaCyc_GIXB_2225_MONOMER or MetaCyc_GIXB_4595_MONOMER or MetaCyc_GIXB_4762_MONOMER or MetaCyc_GIXB_4943_MONOMER or MetaCyc_GIXB_5219_MONOMER

834. MNXR61951_i, EC 2.4.1.-
   H(+) + dTDP + alpha-D-FucNAc4-(1->4)-beta-D-ManNAcA-(1->4)-D-GlcNAc-undecaprenyl diphosphate ⇌ beta-D-ManNAcA-(1->4)-alpha-D-GlcNAc-1-diphospho-ditrans,octacis-undecaprenol + dTDP-4-acetamido-4,6-dideoxy-D-galactose  (intracellular)

835. MNXR63873_i, EC 2.7.7.-
   single-stranded DNA ⇌ a short RNA Segment  (intracellular)
   Genes: MetaCyc_GIXB_429_MONOMER or MetaCyc_GIXB_1222_MONOMER

836. MNXR62706_i
   5-dehydro-4-deoxy-D-glucuronate ⇌ 4-deoxy-β-L-threo-hex-4-enopyranuronose  (intracellular)

837. MNXR62754_i
   4-deoxy-β-L-threo-hex-4-enopyranuronose ⇌ an oligosaccharides with 4-deoxy-α-D-gluc-4-enuronosyl end  (intracellular)

838. MNXR62753_i, EC 4.2.2.3
   alginate ⇌ an oligosaccharides with 4-deoxy-α-D-gluc-4-enuronosyl end  (intracellular)
   Genes: MetaCyc_GIXB_2189_MONOMER or MetaCyc_GIXB_4646_MONOMER

839. D-arabinose-5-phosphate aldose-ketose-isomerase, EC 5.3.1.13
   D-arabinose 5-phosphate ⇌ D-ribulose 5-phosphate(2-)  (intracellular)
   Genes: MetaCyc_GIXB_995_MONOMER

840. MNXR9565_i, EC 1.14.11.34
   H(+) + H2O + guanidine + (S)-1-pyrroline-5-carboxylate ⇌ H(+) + N(omega)-hydroxyarginine  (intracellular)

841. MNXR61838_i, EC 5.99.1.3
   ATP + double-stranded DNA ⇌ a negatively supercoiled DNA + ADP + phosphate  (intracellular)
   Genes: MetaCyc_GIXB_6_MONOMER or MetaCyc_GIXB_1393_MONOMER or MetaCyc_GIXB_5050_MONOMER or MetaCyc_GIXB_5053_MONOMER

842. MNXR20040_i, EC 5.99.1.2
   a negatively supercoiled DNA ⇌ a relaxed DNA  (intracellular)
   Genes: MetaCyc_GIXB_3686_MONOMER or MetaCyc_GIXB_1730_MONOMER or MetaCyc_GIXB_3606_MONOMER

843. MNXR49336_i, EC 5.2.1.8
   peptidylproline (ω = 180) ⇌ peptidylproline (ω = 0)  (intracellular)
   Genes: MetaCyc_GIXB_225_MONOMER or MetaCyc_GIXB_673_MONOMER or MetaCyc_GIXB_744_MONOMER or MetaCyc_GIXB_845_MONOMER or MetaCyc_GIXB_1341_MONOMER or MetaCyc_GIXB_1966_MONOMER or MetaCyc_GIXB_2844_MONOMER or MetaCyc_GIXB_2853_MONOMER or MetaCyc_GIXB_2937_MONOMER or MetaCyc_GIXB_3943_MONOMER or MetaCyc_GIXB_4118_MONOMER

844. MNXR56429_i, EC 3.1.3.3
   H(+) + serine zwitterion + phosphate ⇌ H(+) + O-phosphonatooxyserine(2-) + H2O  (intracellular)
   Genes: MetaCyc_GIXB_5047_MONOMER

845. MNXR20666_i, EC 3.1.3.48
   H2O + a protein-L-tyrosine phosphate ⇌ a [protein]-L-tyrosine + phosphate  (intracellular)
   Genes: MetaCyc_GIXB_1519_MONOMER or MetaCyc_GIXB_3135_MONOMER or MetaCyc_GIXB_4067_MONOMER

846. MNXR19561_i, EC 2.7.10.1, 2.7.10.2
   H(+) + ADP + a protein-L-tyrosine phosphate ⇌ ATP + a [protein]-L-tyrosine  (intracellular)
   Genes: MetaCyc_GIXB_2786_MONOMER

847. MNXR20037_i, EC 5.3.3.14
   a cis-Δ3-decenoyl-[acp] ⇌ a trans-Δ2-decenoyl-[acp]  (intracellular)

848. MNXR24139_i, EC 3.2.2.23
   an AP(apurinic or apyrimidinic) site created by glycosylic bond cleavage ⇌ a damaged DNA (purine or pyrimidine)  (intracellular)
   Genes: MetaCyc_GIXB_5260_MONOMER

849. MNXR2316_i, EC 6.3.3.2
   (6R)-5,10-methenyltetrahydrofolate + ADP + phosphate ⇌ (6S)-5-formyltetrahydrofolate(2-) + ATP  (intracellular)
   Genes: MetaCyc_GIXB_5349_MONOMER

850. MNXR37344_i, EC 3.1.3.25
   H2O + myo-inositol monophosphate ⇌ myo-inositol + phosphate  (intracellular)
   Genes: MetaCyc_GIXB_912_MONOMER

851. MNXR58022_i, EC 3.1.3.25
   H2O + 1D-myo-inositol 6-phosphate(2-) ⇌ myo-inositol + phosphate  (intracellular)

852. MNXR62244_i, EC 3.1.3.25
   myo-inositol + phosphate ⇌ 1D-myo-inositol (5)-monophosphate + H2O  (intracellular)

853. MNXR63326_i
   H2O + 1D-myo-inositol (2) monophosphate ⇌ myo-inositol + phosphate  (intracellular)

854. MNXR24324_i, EC 3.1.13.1
   AMP + RNase II substrate with no poly-A tail ⇌ RNase II poly-A substrate mRNA  (intracellular)
   Genes: MetaCyc_GIXB_975_MONOMER or MetaCyc_GIXB_1521_MONOMER or MetaCyc_GIXB_4404_MONOMER or MetaCyc_GIXB_5019_MONOMER

855. MNXR10991_i, EC 3.5.2.2
   H(+) + N-carbamoylglycine ⇌ hydantoin + H2O  (intracellular)
   Genes: MetaCyc_GIXB_3700_MONOMER

856. MNXR62102_i, EC 2.5.1.17
   ATP + cob(I)yrinate a,c-diamide ⇌ adenosylcob(III)yrinate a,c-diamide + triphosphate(4-)  (intracellular)
   Genes: MetaCyc_GIXB_4577_MONOMER or MetaCyc_GIXB_1302_MONOMER

857. D-5-monosubstituted-hydantoin racemase, EC 5.1.99.5
   a D-5-monosubstituted hydantoin ⇌ an L-5-monosubstituted hydantoin  (intracellular)
   Genes: MetaCyc_GIXB_3638_MONOMER or MetaCyc_GIXB_3940_MONOMER

858. MNXR63743_i
   L-5-benzyl-hydantoin ⇌ D-5-benzyl-hydantoin  (intracellular)
   Genes: MetaCyc_GIXB_3638_MONOMER or MetaCyc_GIXB_3940_MONOMER

859. MNXR61929_i, EC 4.1.99.3
   cyclobutadipyrimidine ⇌ DNA-Adjacent-Pyrimidines  (intracellular)
   Genes: MetaCyc_GIXB_810_MONOMER

860. MNXR20038_i, EC 5.3.4.1
   a protein with correct disulfide bonds ⇌ a protein with incorrect disulfide bonds  (intracellular)
   Genes: MetaCyc_GIXB_3866_MONOMER

861. MNXR62606_i, EC 3.1.1.29
   H2O + Asn-tRNA(Asn) ⇌ 2 H(+) + L-asparagine zwitterion + tRNA(Asn)  (intracellular)
   Genes: MetaCyc_GIXB_793_MONOMER

862. MNXR63919_i
   3-trans,5-cis-tetradecadienoyl-CoA ⇌ 2-trans,5-cis-tetradecadienoyl-CoA  (intracellular)

863. MNXR24269_i
   H2O + 2-trans,5-cis-tetradecadienoyl-CoA ⇌ 3-hydroxy-5-cis-tetradecenoyl-CoA  (intracellular)
   Genes: MetaCyc_GIXB_1458_MONOMER or MetaCyc_GIXB_1894_MONOMER or MetaCyc_GIXB_2234_MONOMER or MetaCyc_GIXB_2240_MONOMER or MetaCyc_GIXB_2497_MONOMER or MetaCyc_GIXB_2673_MONOMER or MetaCyc_GIXB_2686_MONOMER or MetaCyc_GIXB_3691_MONOMER or MetaCyc_GIXB_4475_MONOMER

864. MNXR61873_i, EC 3.1.1.29
   H2O + N-substituted aminoacyl-tRNA ⇌ an N-substituted amino acid + polynucleotide  (intracellular)
   Genes: MetaCyc_GIXB_793_MONOMER

865. MNXR63853_i
   polynucleotide ⇌ tRNA containing 5,6-dihydrouridine  (intracellular)
   Genes: MetaCyc_GIXB_1761_MONOMER

866. L-Leucyl-tRNA:protein leucyltransferase, EC 2.3.2.6
   Leu-tRNA(Leu) + protein polypeptide chain ⇌ L-leucyl-protein + polynucleotide  (intracellular)
   Genes: MetaCyc_GIXB_3672_MONOMER

867. MNXR61645_i, EC 3.1.21.1
   double-stranded DNA ⇌ a 5' phosphodinucleotide + a 5'-phosphooligonucleotide  (intracellular)
   Genes: MetaCyc_GIXB_2629_MONOMER or MetaCyc_GIXB_3579_MONOMER

868. MNXR63859_i, EC 3.1.11.5
   double-stranded DNA ⇌ a 5'-phosphooligonucleotide  (intracellular)
   Genes: MetaCyc_GIXB_4749_MONOMER or MetaCyc_GIXB_4750_MONOMER or MetaCyc_GIXB_4748_MONOMER

869. MNXR20475_i, EC 2.7.1.95
   H(+) + a kanamycin-3-phosphate + ADP ⇌ kanamycins + ATP  (intracellular)
   Genes: MetaCyc_GIXB_446_MONOMER or MetaCyc_GIXB_1844_MONOMER or MetaCyc_GIXB_3621_MONOMER

870. MNXR1986_i, EC 3.1.2.2, 3.1.2.20
   H2O + myristoyl-CoA(4-) ⇌ H(+) + CoA + myristate  (intracellular)
   Genes: MetaCyc_GIXB_4858_MONOMER

871. MNXR11325_i, EC 2.7.8.26
   H(+) + GMP(3-) + adenosylcobalamin 5'-phosphate ⇌ adenosylcobinamide-GDP + alpha-ribazole 5'-phosphate(2-)  (intracellular)
   Genes: MetaCyc_GIXB_1311_MONOMER

872. MNXR9339_i, EC 3.1.3.73
   H2O + adenosylcobalamin 5'-phosphate ⇌ adenosylcobalamin + phosphate  (intracellular)
   Genes: MetaCyc_GIXB_1310_MONOMER

873. MNXR58824_i, EC 2.7.1.167
   H(+) + D-glycero-beta-D-manno-heptose 1,7-bisphosphate + ADP ⇌ D-glycero-D-manno-heptose 7-phosphate + ATP  (intracellular)
   Genes: MetaCyc_GIXB_5068_MONOMER

874. D-glycero-beta-D-manno-heptose-7-phosphate aldose-ketose-isomerase, EC 5.3.1.28
   sedoheptulose 7-phosphate(2-) ⇌ D-glycero-D-manno-heptose 7-phosphate  (intracellular)
   Genes: MetaCyc_GIXB_4603_MONOMER

875. MNXR1985_i, EC 2.3.1.16, 3.1.2.2, 3.1.2.20
   H2O + lauroyl-CoA(4-) ⇌ H(+) + CoA + laurate  (intracellular)

876. MNXR20571_i, EC 5.1.3.8
   an N-acyl-D-mannosamine ⇌ an N-acyl-D-glucosamine  (intracellular)
   Genes: MetaCyc_GIXB_5000_MONOMER

877. D-ribose pyranase, EC 5.-.-.-, 5.4.99.-, 5.5.1.n1
   beta-D-ribopyranose ⇌ beta-D-ribose  (intracellular)
   Genes: MetaCyc_GIXB_3545_MONOMER

878. MNXR24217_i, EC 3.2.1.-
   a peptidoglycan polymer ⇌ a peptidoglycan polymer with GlcNAc end + a peptidoglycan polymer with 1,6-anhydromuropeptide end  (intracellular)
   Genes: MetaCyc_GIXB_4934_MONOMER or MetaCyc_GIXB_4941_MONOMER

879. MNXR24206_i, EC 2.7.7.-
   an insertion sequence element IS30 ⇌ an insertion sequence IS30 with integrated transposon  (intracellular)
   Genes: MetaCyc_GIXB_4838_MONOMER

880. MNXR19906_i, EC 3.4.21.88
   cleaved repressor LexA ⇌ repressor LexA  (intracellular)
   Genes: MetaCyc_GIXB_1734_MONOMER or MetaCyc_GIXB_2800_MONOMER

881. MNXR20621_i, EC 1.11.1.7
   2 H2O + 2 a phenoxyl radical of a phenolic donor ⇌ a phenolic donor + hydrogen peroxide  (intracellular)
   Genes: MetaCyc_GIXB_3409_MONOMER or MetaCyc_GIXB_268_MONOMER

882. MNXR49853_i, EC 3.4.-.-
   H2O + peptidoglycan D-alanyl-DAP crosslink ⇌ peptidoglycan tetrapeptide, glycan chain 1 + peptidoglycan tetrapeptide, glycan chain 2  (intracellular)
   Genes: MetaCyc_GIXB_1661_MONOMER or MetaCyc_GIXB_2182_MONOMER

883. MNXR62919_i, EC 3.1.3.27
   H2O + phosphatidylglycerophosphate (1-octadecenoyl(9Z), 2-palmitoyl) ⇌ phosphate + 1-18:1-2-16:0-phosphatidylglycerol  (intracellular)
   Genes: MetaCyc_GIXB_583_MONOMER

884. MNXR24190_i, EC 6.5.1.-
   a 3' half-tRNA molecule with a hydroxyl on its 5' end ⇌ a ligated tRNA  (intracellular)
   Genes: MetaCyc_GIXB_2124_MONOMER

885. MNXR61833_i, EC 4.2.2.3
   alginate ⇌ oligosaccharides with 4-deoxy-α-L-erythro-hex-4-enopyranuronosyl end  (intracellular)
   Genes: MetaCyc_GIXB_2189_MONOMER or MetaCyc_GIXB_4646_MONOMER

886. ATP:1,6-anhydro-N-acetylmuramate 6-phosphotransferase, EC 2.7.1.170
   H2O + 1,6-anhydro-N-acetyl-beta-muramate + ATP ⇌ H(+) + N-acetyl-beta-muramate 6-phosphate + ADP  (intracellular)
   Genes: MetaCyc_GIXB_474_MONOMER

887. MNXR24216_i, EC 3.2.2.20
   3-methyladenine + a DNA containing a purinic site ⇌ a DNA with alkylated adenine + H2O  (intracellular)
   Genes: MetaCyc_GIXB_78_MONOMER

888. MNXR22022_i, EC 3.1.1.1
   H2O + benzyl-6-hydroxy-2-cyclohexene-on-oyl ⇌ H(+) + benzyl alcohol + 6-hydroxy-2-cyclohexen-one-carboxylate  (intracellular)
   Genes: MetaCyc_GIXB_403_MONOMER or MetaCyc_GIXB_4631_MONOMER

889. MNXR22021_i, EC 3.1.1.1
   H2O + salicyl-6-hydroxy-2-cyclohexene-on-oyl ⇌ H(+) + salicyl alcohol + 6-hydroxy-2-cyclohexen-one-carboxylate  (intracellular)
   Genes: MetaCyc_GIXB_403_MONOMER or MetaCyc_GIXB_4631_MONOMER

890. MNXR62226_i, EC 4.1.2.25
   glycolaldehyde + 2-amino-6-(hydroxymethyl)-7,8-dihydropteridin-4-ol ⇌ 7,8-dihydromonapterin  (intracellular)
   Genes: MetaCyc_GIXB_433_MONOMER

891. MNXR63918_i, EC 3.1.2.-
   H2O + 3-trans,5-cis-tetradecadienoyl-CoA ⇌ H(+) + CoA + 3-trans,5-cis-tetradecadienoate  (intracellular)
   Genes: MetaCyc_GIXB_1970_MONOMER

892. MNXR49443_i
   dipeptide ⇌ a small peptide  (intracellular)
   Genes: MetaCyc_GIXB_1910_MONOMER

893. beta-Lactamhydrolase, EC 3.5.2.6
   beta-lactam + H2O ⇌ a substituted β-amino acid  (intracellular)
   Genes: MetaCyc_GIXB_2962_MONOMER or MetaCyc_GIXB_4365_MONOMER or MetaCyc_GIXB_4540_MONOMER

894. RXN-14006
   S-methyl-5-thio-D-ribulose 1-phosphate(2-) ⇌ 1-methylthio-xylulose 5-phosphate: C6H11O7PS  (intracellular)

895. BIOMASS_REACTION
   glycine + L-tyrosine zwitterion + L-aspartate(1-) + L-lysinium(1+) + L-threonine zwitterion + L-isoleucine zwitterion + L-leucine zwitterion + L-valine zwitterion + L-argininium(1+) + L-asparagine zwitterion + glutamate(1-) + L-glutamine zwitterion + L-proline + L-histidine zwitterion + L-alanine zwitterion + L-serine + L-cysteine zwitterion + L-methionine zwitterion + L-phenylalanine + L-tryptophan zwitterion + AMP + GMP(3-) + CMP + UMP(2-) + dAMP + dGMP(2-) + dCMP(2-) + dTMP + glycogen + ATP → ADP + phosphate + biomass  (biomass)

896. MNXR62024_i, EC 1.3.8.-
   H(+) + isobutyryl-CoA + FAD ⇌ H(+) + FADH2 + methylacrylyl-CoA  (intracellular)
   Genes: MetaCyc_GIXB_1893_MONOMER

897. MNXR19827_i, EC 3.4.11.-, 3.4.11.2, 3.4.21.-
   polypeptide ⇌ 2 polypeptide  (intracellular)
   Genes: MetaCyc_GIXB_1600_MONOMER

898. MNXR20651_i, EC 2.7.4.1
   ATP + long chain polyphosphate ⇌ long chain polyphosphate + ADP  (intracellular)
   Genes: MetaCyc_GIXB_5363_MONOMER

899. MNXR61880_i, EC 2.3.2.8
   protein polypeptide chain + Arg-tRNA(Arg) ⇌ tRNA(Arg) + a [protein]-L-arginine  (intracellular)
   Genes: MetaCyc_GIXB_3673_MONOMER

900. Phosphoprotein phosphohydrolase, EC 3.1.3.16
   H2O + a phosphoprotein ⇌ protein polypeptide chain + phosphate  (intracellular)
   Genes: MetaCyc_GIXB_3528_MONOMER

901. ATP:protein phosphotransferase, EC 2.7.1.13, 2.7.11.1, 2.7.11.10, 2.7.11.11, 2.7.11.12, 2.7.11.13, 2.7.11.17, 2.7.11.21, 2.7.11.22, 2.7.11.24, 2.7.11.25, 2.7.11.30, 2.7.11.8, 2.7.11.9, 2.7.12.1, 2.7.12.2
   ATP + protein polypeptide chain ⇌ a phosphoprotein + ADP  (intracellular)
   Genes: MetaCyc_GIXB_398_MONOMER or MetaCyc_GIXB_438_MONOMER or MetaCyc_GIXB_1738_MONOMER or MetaCyc_GIXB_3609_MONOMER or MetaCyc_GIXB_4837_MONOMER

902. MNXR5103_i, EC 2.7.1.89
   H(+) + thiamine(1+) monophosphate(2-) + ADP ⇌ ATP + thiamine(1+)  (intracellular)

903. MNXR63593_i, EC 1.11.1.7
   hydrogen peroxide + 2 Betanidin ⇌ betanidin quinone + 2 H2O + Betanidin  (intracellular)
   Genes: MetaCyc_GIXB_3409_MONOMER or MetaCyc_GIXB_268_MONOMER